One subsystem of Latilactobacillus_curvatus_ELA204029__testmultiplegenomes.RAST.fbamodel (TheMEMOLab/SalmonMicrobialGenomeAtlas_SMGA), a genome-scale metabolic model of Latilactobacillus curvatus: 6 reactions and 16 genes.
The model file names no subsystems; reactions are grouped by the subsystem or pathway that their identifiers have in BiGG, VMH, KEGG or MetaCyc, so a group may be only a fragment of its pathway.

1. ATP:D-glucose 6-phosphotransferase, EC 2.7.1.1, 2.7.1.2
   ATP + D-Glucose <-> ADP + H+ + D-glucose-6-phosphate  (cytosol_0)
   Genes: Latilactobacillus_curvatus_ELA204029__testmultiplegenomes.RAST.CDS.724

2. dTTP:alpha-D-glucose-1-phosphate thymidylyltransferase, EC 2.7.7.24
   Glucose-1-phosphate + TTP -> PPi + dTDPglucose  (cytosol_0)
   Genes: Latilactobacillus_curvatus_ELA204029__testmultiplegenomes.RAST.CDS.1871 or Latilactobacillus_curvatus_ELA204029__testmultiplegenomes.RAST.CDS.20 or Latilactobacillus_curvatus_ELA204029__testmultiplegenomes.RAST.CDS.1794 or Latilactobacillus_curvatus_ELA204029__testmultiplegenomes.RAST.CDS.6

3. dTDPglucose 4,6-hydro-lyase, EC 4.2.1.46
   dTDPglucose -> H2O + dTDP-4-oxo-6-deoxy-D-glucose  (cytosol_0)
   Genes: Latilactobacillus_curvatus_ELA204029__testmultiplegenomes.RAST.CDS.4 or Latilactobacillus_curvatus_ELA204029__testmultiplegenomes.RAST.CDS.990 or Latilactobacillus_curvatus_ELA204029__testmultiplegenomes.RAST.CDS.1873

4. dTDP-4-dehydro-6-deoxy-D-glucose 3,5-epimerase, EC 5.1.3.13
   dTDP-4-oxo-6-deoxy-D-glucose <-> dTDP-4-oxo-L-rhamnose  (cytosol_0)
   Genes: Latilactobacillus_curvatus_ELA204029__testmultiplegenomes.RAST.CDS.1872 or Latilactobacillus_curvatus_ELA204029__testmultiplegenomes.RAST.CDS.5

5. dTDP-6-deoxy-L-mannose:NADP+ 4-oxidoreductase, EC 1.1.1.133
   NADP + dTDP-rhamnose <-> NADPH + H+ + dTDP-4-oxo-L-rhamnose  (cytosol_0)
   Genes: Latilactobacillus_curvatus_ELA204029__testmultiplegenomes.RAST.CDS.1555 or Latilactobacillus_curvatus_ELA204029__testmultiplegenomes.RAST.CDS.24 or Latilactobacillus_curvatus_ELA204029__testmultiplegenomes.RAST.CDS.1143 or Latilactobacillus_curvatus_ELA204029__testmultiplegenomes.RAST.CDS.1874 or Latilactobacillus_curvatus_ELA204029__testmultiplegenomes.RAST.CDS.1939

6. 1D myo Inositol 3 phosphate phosphohydrolase, EC 3.1.3.25
   H2O + Inositol 3-phosphate -> Phosphate + L-Inositol  (cytosol_0)
   Genes: Latilactobacillus_curvatus_ELA204029__testmultiplegenomes.RAST.CDS.1023

Genes: Latilactobacillus_curvatus_ELA204029__testmultiplegenomes.RAST.CDS.724, Latilactobacillus_curvatus_ELA204029__testmultiplegenomes.RAST.CDS.1872, Latilactobacillus_curvatus_ELA204029__testmultiplegenomes.RAST.CDS.5, Latilactobacillus_curvatus_ELA204029__testmultiplegenomes.RAST.CDS.4, Latilactobacillus_curvatus_ELA204029__testmultiplegenomes.RAST.CDS.990, Latilactobacillus_curvatus_ELA204029__testmultiplegenomes.RAST.CDS.1873, Latilactobacillus_curvatus_ELA204029__testmultiplegenomes.RAST.CDS.1871, Latilactobacillus_curvatus_ELA204029__testmultiplegenomes.RAST.CDS.20, Latilactobacillus_curvatus_ELA204029__testmultiplegenomes.RAST.CDS.1794, Latilactobacillus_curvatus_ELA204029__testmultiplegenomes.RAST.CDS.6, Latilactobacillus_curvatus_ELA204029__testmultiplegenomes.RAST.CDS.1023, Latilactobacillus_curvatus_ELA204029__testmultiplegenomes.RAST.CDS.1555, Latilactobacillus_curvatus_ELA204029__testmultiplegenomes.RAST.CDS.24, Latilactobacillus_curvatus_ELA204029__testmultiplegenomes.RAST.CDS.1143, Latilactobacillus_curvatus_ELA204029__testmultiplegenomes.RAST.CDS.1874, Latilactobacillus_curvatus_ELA204029__testmultiplegenomes.RAST.CDS.1939

Subsystem: Streptomycin biosynthesis